One subsystem of pairedModel_5D01_Kbase.sbml_I3M17_Kbase (ashi198/FBA_analysis), a genome-scale metabolic model of an organism or community that the file does not name: 215 reactions (part 1 of 2).
The model file names no subsystems; reactions are grouped by the subsystem or pathway that their identifiers have in BiGG, VMH, KEGG or MetaCyc, so a group may be only a fragment of its pathway.

1. TRANS RXNBWI 115401cemaizeexpOH
   H2O [extracellular space] <=> H2O [cytosol_0]
   Note: PROTEIN_ASSOCIATION:5D01.fsa_assembly.RAST.CDS.3105

2. phosphate transporting ATPase
   ATP [cytosol_0] + H2O [cytosol_0] + Phosphate [extracellular space] => H plus [cytosol_0] + ADP [cytosol_0] + 2 Phosphate [cytosol_0]
   Note: PROTEIN_ASSOCIATION:(5D01.fsa_assembly.RAST.CDS.3259 or 5D01.fsa_assembly.RAST.CDS.3258 or 5D01.fsa_assembly.RAST.CDS.3256 or (5D01.fsa_assembly.RAST.CDS.4068 or 5D01.fsa_assembly.RAST.CDS.3468) or 5D01.fsa_assembly.RAST.CDS.3257)

3. hydrogenase ubiquinone 8 2 protons periplasm
   2 H plus [cytosol_0] + H2 [cytosol_0] + Ubiquinone 8 [cytosol_0] => 2 H plus [extracellular space] + Ubiquinol 8 [cytosol_0]
   Note: PROTEIN_ASSOCIATION:(5D01.fsa_assembly.RAST.CDS.3916 and 5D01.fsa_assembly.RAST.CDS.3320)

4. Transport of dicarboxylates extracellular
   H plus [extracellular space] + Fumarate [extracellular space] => H plus [cytosol_0] + Fumarate [cytosol_0]
   Note: PROTEIN_ASSOCIATION:(5D01.fsa_assembly.RAST.CDS.3357 or 5D01.fsa_assembly.RAST.CDS.2480 or 5D01.fsa_assembly.RAST.CDS.3594 or 5D01.fsa_assembly.RAST.CDS.3795 or 5D01.fsa_assembly.RAST.CDS.3088 or 5D01.fsa_assembly.RAST.CDS.3723 or 5D01.fsa_assembly.RAST.CDS.3767 or 5D01.fsa_assembly.RAST.CDS.2394 or 5D01.fsa_assembly.RAST.CDS.88 or 5D01.fsa_assembly.RAST.CDS.3735 or 5D01.fsa_assembly.RAST.CDS.105)

5. formate dehydrogenase quinone 8 2 protons
   3 H plus [cytosol_0] + Ubiquinone 8 [cytosol_0] + Formate [cytosol_0] => 2 H plus [extracellular space] + CO2 [cytosol_0] + Ubiquinol 8 [cytosol_0]
   Note: PROTEIN_ASSOCIATION:5D01.fsa_assembly.RAST.CDS.443

6. NADP transhydrogenase periplasm
   2 H plus [extracellular space] + NADH [cytosol_0] + NADP [cytosol_0] => 2 H plus [cytosol_0] + NAD [cytosol_0] + NADPH [cytosol_0]
   Note: PROTEIN_ASSOCIATION:(5D01.fsa_assembly.RAST.CDS.383 or 5D01.fsa_assembly.RAST.CDS.382 or 5D01.fsa_assembly.RAST.CDS.382)

7. NADH dehydrogenase ubiquinone 8 35 protons
   4.5 H plus [cytosol_0] + NADH [cytosol_0] + Ubiquinone 8 [cytosol_0] => 3.5 H plus [extracellular space] + NAD [cytosol_0] + Ubiquinol 8 [cytosol_0]
   Note: PROTEIN_ASSOCIATION:(5D01.fsa_assembly.RAST.CDS.3511 and 5D01.fsa_assembly.RAST.CDS.3518 and 5D01.fsa_assembly.RAST.CDS.3526 and 5D01.fsa_assembly.RAST.CDS.3515 and 5D01.fsa_assembly.RAST.CDS.3524 and 5D01.fsa_assembly.RAST.CDS.3520 and 5D01.fsa_assembly.RAST.CDS.3510 and 5D01.fsa_assembly.RAST.CDS.3521 and 5D01.fsa_assembly.RAST.CDS.3525 and 5D01.fsa_assembly.RAST.CDS.3527 and 5D01.fsa_assembly.RAST.CDS.3508 and 5D01.fsa_assembly.RAST.CDS.3509 and 5D01.fsa_assembly.RAST.CDS.3528 and 5D01.fsa_assembly.RAST.CDS.3513)

8. F1 ATPase
   ADP [cytosol_0] + Phosphate [cytosol_0] + 4 H plus [extracellular space] <=> 3 H plus [cytosol_0] + ATP [cytosol_0] + H2O [cytosol_0]
   Note: PROTEIN_ASSOCIATION:((5D01.fsa_assembly.RAST.CDS.3425 and (5D01.fsa_assembly.RAST.CDS.804 or 5D01.fsa_assembly.RAST.CDS.3427) and 5D01.fsa_assembly.RAST.CDS.3426 and 5D01.fsa_assembly.RAST.CDS.3424 and 5D01.fsa_assembly.RAST.CDS.3423 and 5D01.fsa_assembly.RAST.CDS.3422) or (5D01.fsa_assembly.RAST.CDS.807 or 5D01.fsa_assembly.RAST.CDS.808) or 5D01.fsa_assembly.RAST.CDS.806 or 5D01.fsa_assembly.RAST.CDS.805)

9. TRANS RXNBWI 115525cemaizeexpNA plus
   H plus [cytosol_0] + Na plus [extracellular space] <=> H plus [extracellular space] + Na plus [cytosol_0]
   Note: PROTEIN_ASSOCIATION:((5D01.fsa_assembly.RAST.CDS.3969 or 5D01.fsa_assembly.RAST.CDS.4039 or 5D01.fsa_assembly.RAST.CDS.236) or 5D01.fsa_assembly.RAST.CDS.2118)

10. Nitrate reductase cytochrome c type 2 protons translocated
   3 H plus [extracellular space] + Nitrate [cytosol_0] + Cytochrome C red [cytosol_0] => H2O [cytosol_0] + Nitrite [cytosol_0] + Cytochrome C ox [cytosol_0]
   Note: PROTEIN_ASSOCIATION:(5D01.fsa_assembly.RAST.CDS.2586 or 5D01.fsa_assembly.RAST.CDS.2587 or 5D01.fsa_assembly.RAST.CDS.2584 or 5D01.fsa_assembly.RAST.CDS.2585 or 5D01.fsa_assembly.RAST.CDS.189 or 5D01.fsa_assembly.RAST.CDS.2583 or 5D01.fsa_assembly.RAST.CDS.188 or 5D01.fsa_assembly.RAST.CDS.190)

11. Transport of succinate extracellular
   H plus [extracellular space] + Succinate [extracellular space] <=> H plus [cytosol_0] + Succinate [cytosol_0]
   Note: PROTEIN_ASSOCIATION:(5D01.fsa_assembly.RAST.CDS.2394 or 5D01.fsa_assembly.RAST.CDS.3795 or 5D01.fsa_assembly.RAST.CDS.3088 or 5D01.fsa_assembly.RAST.CDS.3723 or 5D01.fsa_assembly.RAST.CDS.3767 or 5D01.fsa_assembly.RAST.CDS.2480 or 5D01.fsa_assembly.RAST.CDS.3594 or 5D01.fsa_assembly.RAST.CDS.3357 or 5D01.fsa_assembly.RAST.CDS.3735 or 5D01.fsa_assembly.RAST.CDS.105 or 5D01.fsa_assembly.RAST.CDS.88)

12. Nitrate reductase Menaquinol 8 periplasm
   2 H plus [cytosol_0] + Menaquinol 8 [cytosol_0] + Nitrate [cytosol_0] => 2 H plus [extracellular space] + H2O [cytosol_0] + Nitrite [cytosol_0] + Menaquinone 8 [cytosol_0]
   Note: PROTEIN_ASSOCIATION:(5D01.fsa_assembly.RAST.CDS.190 or 5D01.fsa_assembly.RAST.CDS.188)

13. TRANS RXN 3ce
   H plus [extracellular space] + K plus [extracellular space] <=> H plus [cytosol_0] + K plus [cytosol_0]
   Note: PROTEIN_ASSOCIATION:(5D01.fsa_assembly.RAST.CDS.1357 or (5D01.fsa_assembly.RAST.CDS.2678 or 5D01.fsa_assembly.RAST.CDS.1358))

14. Nitrate reductase Ubiquinol 8 periplasm
   2 H plus [cytosol_0] + Ubiquinol 8 [cytosol_0] + Nitrate [cytosol_0] => 2 H plus [extracellular space] + H2O [cytosol_0] + Ubiquinone 8 [cytosol_0] + Nitrite [cytosol_0]
   Note: PROTEIN_ASSOCIATION:(5D01.fsa_assembly.RAST.CDS.188 or (5D01.fsa_assembly.RAST.CDS.2584 and 5D01.fsa_assembly.RAST.CDS.2587 and 5D01.fsa_assembly.RAST.CDS.2586 and 5D01.fsa_assembly.RAST.CDS.2585))

15. TRANS RXNBWI 115637cemaizeexpL ALPHA ALANINE
   H plus [extracellular space] + L Alanine [extracellular space] <=> H plus [cytosol_0] + L Alanine [cytosol_0]
   Note: PROTEIN_ASSOCIATION:5D01.fsa_assembly.RAST.CDS.2409

16. Alanine Sodium symporter
   Na plus [extracellular space] + L Alanine [extracellular space] <=> L Alanine [cytosol_0] + Na plus [cytosol_0]
   Note: PROTEIN_ASSOCIATION:5D01.fsa_assembly.RAST.CDS.2409

17. Na plus glutamate symport
   L Glutamate [extracellular space] + Na plus [extracellular space] <=> L Glutamate [cytosol_0] + Na plus [cytosol_0]
   Note: PROTEIN_ASSOCIATION:5D01.fsa_assembly.RAST.CDS.2684

18. TRANS RXNBWI 115637cemaizeexpGLT
   H plus [extracellular space] + L Glutamate [extracellular space] <=> H plus [cytosol_0] + L Glutamate [cytosol_0]
   Note: PROTEIN_ASSOCIATION:Unknown

19. cytochrome bd oxidase 2 protons translocated
   4 H plus [cytosol_0] + 0.5 O2 [cytosol_0] + cytochrome bd red [cytosol_0] => 2 H plus [extracellular space] + H2O [cytosol_0] + cytochrome bd ox [cytosol_0]
   Note: PROTEIN_ASSOCIATION:Unknown

20. TRANS RXN 206ce
   H plus [extracellular space] + XAN [extracellular space] <=> H plus [cytosol_0] + XAN [cytosol_0]
   Note: PROTEIN_ASSOCIATION:5D01.fsa_assembly.RAST.CDS.1298

21. phosphate ABC transporter permease protein
   PPi [cytosol_0] + H plus [cytosol_0] => H plus [extracellular space] + PPi [extracellular space]
   Note: PROTEIN_ASSOCIATION:5D01.fsa_assembly.RAST.CDS.2544

22. D alanine transport via proton symport
   H plus [extracellular space] + D Alanine [extracellular space] <=> H plus [cytosol_0] + D Alanine [cytosol_0]
   Note: PROTEIN_ASSOCIATION:5D01.fsa_assembly.RAST.CDS.2409

23. cytochrome oxidase bo3 ubiquinol 8 25 protons
   2.5 H plus [cytosol_0] + Ubiquinol 8 [cytosol_0] + 0.5 O2 [cytosol_0] => 2.5 H plus [extracellular space] + H2O [cytosol_0] + Ubiquinone 8 [cytosol_0]
   Note: PROTEIN_ASSOCIATION:((5D01.fsa_assembly.RAST.CDS.3320 and 5D01.fsa_assembly.RAST.CDS.3321) or 5D01.fsa_assembly.RAST.CDS.1052 or (5D01.fsa_assembly.RAST.CDS.2963 and (5D01.fsa_assembly.RAST.CDS.2964 or 5D01.fsa_assembly.RAST.CDS.3917)))

24. ZN2t4
   H plus [extracellular space] + K plus [extracellular space] + Zn2 plus [cytosol_0] <=> H plus [cytosol_0] + K plus [cytosol_0] + Zn2 plus [extracellular space]
   Note: PROTEIN_ASSOCIATION:(5D01.fsa_assembly.RAST.CDS.3866 or 5D01.fsa_assembly.RAST.CDS.3921)

25. zinc transport via ABC system
   ATP [cytosol_0] + H2O [cytosol_0] + Zn2 plus [extracellular space] => H plus [cytosol_0] + ADP [cytosol_0] + Phosphate [cytosol_0] + Zn2 plus [cytosol_0]
   Note: PROTEIN_ASSOCIATION:(5D01.fsa_assembly.RAST.CDS.2072 or (5D01.fsa_assembly.RAST.CDS.3408 or 5D01.fsa_assembly.RAST.CDS.2074) or 5D01.fsa_assembly.RAST.CDS.2071)

26. Inorganic phosphate transporter
   H plus [cytosol_0] + Phosphate [cytosol_0] => H plus [extracellular space] + Phosphate [extracellular space]
   Note: PROTEIN_ASSOCIATION:5D01.fsa_assembly.RAST.CDS.2544

27. cadminum transport out via antiport
   H plus [extracellular space] + Cd2 plus [cytosol_0] + K plus [extracellular space] <=> H plus [cytosol_0] + Cd2 plus [extracellular space] + K plus [cytosol_0]
   Note: PROTEIN_ASSOCIATION:(5D01.fsa_assembly.RAST.CDS.3921 or 5D01.fsa_assembly.RAST.CDS.3866)

28. cytochrome oxidase bd menaquinol 8 2 protons periplasm
   2 H plus [cytosol_0] + 0.5 O2 [cytosol_0] + Menaquinol 8 [cytosol_0] => 2 H plus [extracellular space] + H2O [cytosol_0] + Menaquinone 8 [cytosol_0]
   Note: PROTEIN_ASSOCIATION:((5D01.fsa_assembly.RAST.CDS.3917 or 5D01.fsa_assembly.RAST.CDS.2964) or 5D01.fsa_assembly.RAST.CDS.3320 or 5D01.fsa_assembly.RAST.CDS.2963 or 5D01.fsa_assembly.RAST.CDS.3321 or 5D01.fsa_assembly.RAST.CDS.1052)

29. sulfate transport in via proton symport
   H plus [extracellular space] + Sulfate [extracellular space] <=> H plus [cytosol_0] + Sulfate [cytosol_0]
   Note: PROTEIN_ASSOCIATION:(5D01.fsa_assembly.RAST.CDS.583 or 5D01.fsa_assembly.RAST.CDS.1092 or 5D01.fsa_assembly.RAST.CDS.305)

30. cytochrome c oxidase H plus e 2
   6 H plus [cytosol_0] + 0.5 O2 [cytosol_0] + 2 Cytochrome c2 plus [cytosol_0] => 4 H plus [extracellular space] + H2O [cytosol_0] + 2 Cytochrome c3 plus [cytosol_0]
   Note: PROTEIN_ASSOCIATION:(5D01.fsa_assembly.RAST.CDS.288 and 5D01.fsa_assembly.RAST.CDS.4119 and 5D01.fsa_assembly.RAST.CDS.292)

31. TRANS RXN 99cp
   H plus [extracellular space] + Choline [extracellular space] <=> H plus [cytosol_0] + Choline [cytosol_0]
   Note: PROTEIN_ASSOCIATION:(5D01.fsa_assembly.RAST.CDS.514 or 5D01.fsa_assembly.RAST.CDS.2763)

32. Uracil permease
   H plus [extracellular space] + Uracil [extracellular space] <=> H plus [cytosol_0] + Uracil [cytosol_0]
   Note: PROTEIN_ASSOCIATION:5D01.fsa_assembly.RAST.CDS.1298

33. L lysine transport out via proton antiport reversible
   H plus [extracellular space] + L Lysine [cytosol_0] <=> H plus [cytosol_0] + L Lysine [extracellular space]
   Note: PROTEIN_ASSOCIATION:(5D01.fsa_assembly.RAST.CDS.302 or 5D01.fsa_assembly.RAST.CDS.609)

34. ATP phosphohydrolase polar amino acid importing
   ATP [cytosol_0] + H2O [cytosol_0] + L Lysine [extracellular space] => H plus [cytosol_0] + ADP [cytosol_0] + Phosphate [cytosol_0] + L Lysine [cytosol_0]
   Note: PROTEIN_ASSOCIATION:(5D01.fsa_assembly.RAST.CDS.3677 or 5D01.fsa_assembly.RAST.CDS.3680)

35. TRANS RXNBWI 115637cemaizeexpMET
   H plus [extracellular space] + L Methionine [extracellular space] <=> H plus [cytosol_0] + L Methionine [cytosol_0]
   Note: PROTEIN_ASSOCIATION:Unknown

36. riboflavin transport in via proton symport
   H plus [extracellular space] + Riboflavin [extracellular space] <=> H plus [cytosol_0] + Riboflavin [cytosol_0]
   Note: PROTEIN_ASSOCIATION:Unknown

37. TRANS RXNBWI 115637cemaizeexpGLN
   H plus [extracellular space] + L Glutamine [extracellular space] <=> H plus [cytosol_0] + L Glutamine [cytosol_0]
   Note: PROTEIN_ASSOCIATION:Unknown

38. TRANS RXNBWI 115637cemaizeexpVAL
   H plus [extracellular space] + L Valine [extracellular space] <=> H plus [cytosol_0] + L Valine [cytosol_0]
   Note: PROTEIN_ASSOCIATION:Unknown

39. folate transport via proton simport
   H plus [extracellular space] + Folate [extracellular space] <=> H plus [cytosol_0] + Folate [cytosol_0]
   Note: PROTEIN_ASSOCIATION:Unknown

40. S adenosylmethionine permease SAM3
   H plus [extracellular space] + S Adenosyl L methionine [extracellular space] <=> H plus [cytosol_0] + S Adenosyl L methionine [cytosol_0]
   Note: PROTEIN_ASSOCIATION:Unknown

41. spermidine transport in via proton antiport
   H plus [extracellular space] + Spermidine [cytosol_0] <=> H plus [cytosol_0] + Spermidine [extracellular space]
   Note: PROTEIN_ASSOCIATION:Unknown

42. Biotin uptake
   H plus [extracellular space] + BIOT [extracellular space] <=> H plus [cytosol_0] + BIOT [cytosol_0]
   Note: PROTEIN_ASSOCIATION:Unknown

43. TRANS RXNBWI 115637cemaizeexpGLY
   H plus [extracellular space] + Glycine [extracellular space] <=> H plus [cytosol_0] + Glycine [cytosol_0]
   Note: PROTEIN_ASSOCIATION:Unknown

44. TRANS RXNBWI 115637cemaizeexpILE
   H plus [extracellular space] + L Isoleucine [extracellular space] <=> H plus [cytosol_0] + L Isoleucine [cytosol_0]
   Note: PROTEIN_ASSOCIATION:Unknown

45. TRANS RXNBWI 115637cemaizeexpL ASPARTATE
   H plus [extracellular space] + L Aspartate [extracellular space] <=> H plus [cytosol_0] + L Aspartate [cytosol_0]
   Note: PROTEIN_ASSOCIATION:Unknown

46. TRANS RXNBWI 115637cemaizeexpLEU
   H plus [extracellular space] + L Leucine [extracellular space] <=> H plus [cytosol_0] + L Leucine [cytosol_0]
   Note: PROTEIN_ASSOCIATION:Unknown

47. TRANS RXNBWI 115637cemaizeexpPHE
   H plus [extracellular space] + L Phenylalanine [extracellular space] <=> H plus [cytosol_0] + L Phenylalanine [cytosol_0]
   Note: PROTEIN_ASSOCIATION:Unknown

48. TRANS RXNBWI 115637cemaizeexpASN
   H plus [extracellular space] + L Asparagine [extracellular space] <=> H plus [cytosol_0] + L Asparagine [cytosol_0]
   Note: PROTEIN_ASSOCIATION:Unknown

49. TRANS RXNBWI 115637cemaizeexpHIS
   H plus [extracellular space] + L Histidine [extracellular space] <=> H plus [cytosol_0] + L Histidine [cytosol_0]
   Note: PROTEIN_ASSOCIATION:Unknown

50. TRANS RXNBWI 115637cemaizeexpTYR
   H plus [extracellular space] + L Tyrosine [extracellular space] <=> H plus [cytosol_0] + L Tyrosine [cytosol_0]
   Note: PROTEIN_ASSOCIATION:Unknown

51. TRANS RXNBWI 115637cemaizeexpTRP
   H plus [extracellular space] + L Tryptophan [extracellular space] <=> H plus [cytosol_0] + L Tryptophan [cytosol_0]
   Note: PROTEIN_ASSOCIATION:Unknown

52. Thiamine transporter
   H plus [extracellular space] + Thiamin [extracellular space] <=> H plus [cytosol_0] + Thiamin [cytosol_0]
   Note: PROTEIN_ASSOCIATION:Unknown

53. TRANS RXNBWI 115637cemaizeexpPRO
   H plus [extracellular space] + L Proline [extracellular space] <=> H plus [cytosol_0] + L Proline [cytosol_0]
   Note: PROTEIN_ASSOCIATION:Unknown

54. TRANS RXNBWI 115637cemaizeexpARG
   H plus [extracellular space] + L Arginine [extracellular space] <=> H plus [cytosol_0] + L Arginine [cytosol_0]
   Note: PROTEIN_ASSOCIATION:Unknown

55. arginineornithine antiporter periplasm
   Ornithine [cytosol_0] + L Arginine [extracellular space] <=> Ornithine [extracellular space] + L Arginine [cytosol_0]
   Note: PROTEIN_ASSOCIATION:(5D01.fsa_assembly.RAST.CDS.1855 or 5D01.fsa_assembly.RAST.CDS.4257)

56. ornithine transport via ABC system
   ATP [cytosol_0] + H2O [cytosol_0] + Ornithine [extracellular space] => H plus [cytosol_0] + ADP [cytosol_0] + Phosphate [cytosol_0] + Ornithine [cytosol_0]
   Note: PROTEIN_ASSOCIATION:(5D01.fsa_assembly.RAST.CDS.3677 or 5D01.fsa_assembly.RAST.CDS.3680)

57. TRANS RXNBWI 115637cemaizeexpCYS
   H plus [extracellular space] + L Cysteine [extracellular space] <=> H plus [cytosol_0] + L Cysteine [cytosol_0]
   Note: PROTEIN_ASSOCIATION:Unknown

58. Transport of putrescine extracellular
   H plus [extracellular space] + Putrescine [extracellular space] <=> H plus [cytosol_0] + Putrescine [cytosol_0]
   Note: PROTEIN_ASSOCIATION:Unknown

59. TRANS RXNBWI 115637cemaizeexpTHR
   H plus [extracellular space] + L Threonine [extracellular space] <=> H plus [cytosol_0] + L Threonine [cytosol_0]
   Note: PROTEIN_ASSOCIATION:Unknown

60. ABC 5 RXNcp
   ATP [cytosol_0] + H2O [cytosol_0] + Cbl [extracellular space] <=> H plus [cytosol_0] + ADP [cytosol_0] + Phosphate [cytosol_0] + Cbl [cytosol_0]
   Note: PROTEIN_ASSOCIATION:Unknown

61. Pantothenate reversible transport via proton symport
   H plus [extracellular space] + PAN [extracellular space] <=> H plus [cytosol_0] + PAN [cytosol_0]
   Note: PROTEIN_ASSOCIATION:Unknown

62. TRANS RXNBWI 115637cemaizeexpSER
   H plus [extracellular space] + L Serine [extracellular space] <=> H plus [cytosol_0] + L Serine [cytosol_0]
   Note: PROTEIN_ASSOCIATION:Unknown

63. calcium transport inout via proton antiporter
   H plus [cytosol_0] + Ca2 plus [extracellular space] => H plus [extracellular space] + Ca2 plus [cytosol_0]
   Note: PROTEIN_ASSOCIATION:Unknown

64. Chlorideproton antiport
   H plus [cytosol_0] + 2 Cl [extracellular space] => H plus [extracellular space] + 2 Cl [cytosol_0]
   Note: PROTEIN_ASSOCIATION:Unknown

65. spermidine transport via ABC system
   ATP [cytosol_0] + H2O [cytosol_0] + Spermidine [extracellular space] => H plus [cytosol_0] + ADP [cytosol_0] + Phosphate [cytosol_0] + Spermidine [cytosol_0]
   Note: PROTEIN_ASSOCIATION:((5D01.fsa_assembly.RAST.CDS.3019 and 5D01.fsa_assembly.RAST.CDS.3018 and 5D01.fsa_assembly.RAST.CDS.3020) or (5D01.fsa_assembly.RAST.CDS.19 or 5D01.fsa_assembly.RAST.CDS.3824) or (5D01.fsa_assembly.RAST.CDS.3825 or 5D01.fsa_assembly.RAST.CDS.20) or (5D01.fsa_assembly.RAST.CDS.3822 or 5D01.fsa_assembly.RAST.CDS.21) or (5D01.fsa_assembly.RAST.CDS.3823 or 5D01.fsa_assembly.RAST.CDS.18))

66. TRANS RXN 187ce
   K plus [cytosol_0] => K plus [extracellular space]
   Note: PROTEIN_ASSOCIATION:(5D01.fsa_assembly.RAST.CDS.3177 or 5D01.fsa_assembly.RAST.CDS.2048 or 5D01.fsa_assembly.RAST.CDS.1704 or 5D01.fsa_assembly.RAST.CDS.1612 or 5D01.fsa_assembly.RAST.CDS.2198)

67. cytochrome bd reductase ubiquinol 2 protons
   Ubiquinol 8 [cytosol_0] + cytochrome bd ox [cytosol_0] => 2 H plus [extracellular space] + Ubiquinone 8 [cytosol_0] + cytochrome bd red [cytosol_0]
   Note: PROTEIN_ASSOCIATION:Unknown

68. phosphate transport inout via three Na plus symporter
   3 Na plus [extracellular space] + Phosphate [extracellular space] => Phosphate [cytosol_0] + 3 Na plus [cytosol_0]
   Note: PROTEIN_ASSOCIATION:5D01.fsa_assembly.RAST.CDS.1621

69. TRANS RXNAVI 26568ce
   O2 [extracellular space] => O2 [cytosol_0]
   Note: PROTEIN_ASSOCIATION:Unknown

70. CO2 transporter via diffusion
   CO2 [extracellular space] <=> CO2 [cytosol_0]
   Note: PROTEIN_ASSOCIATION:Unknown

71. D glucose transport via PEP Pyr PTS
   Phosphoenolpyruvate [cytosol_0] + D Glucose [extracellular space] => Pyruvate [cytosol_0] + D glucose 6 phosphate [cytosol_0]
   Note: PROTEIN_ASSOCIATION:Unknown

72. Lead Pb plus 2 ABC transporter
   ATP [cytosol_0] + H2O [cytosol_0] + Pb [cytosol_0] => H plus [cytosol_0] + ADP [cytosol_0] + Phosphate [cytosol_0] + Pb [extracellular space]
   Note: PROTEIN_ASSOCIATION:(5D01.fsa_assembly.RAST.CDS.3867 or 5D01.fsa_assembly.RAST.CDS.3898 or 5D01.fsa_assembly.RAST.CDS.4103 or 5D01.fsa_assembly.RAST.CDS.181 or 5D01.fsa_assembly.RAST.CDS.3938)

73. D xylose transport via ABC system
   ATP [cytosol_0] + H2O [cytosol_0] + Xylose [extracellular space] => H plus [cytosol_0] + ADP [cytosol_0] + Phosphate [cytosol_0] + Xylose [cytosol_0]
   Note: PROTEIN_ASSOCIATION:(5D01.fsa_assembly.RAST.CDS.79 or 5D01.fsa_assembly.RAST.CDS.77 or 5D01.fsa_assembly.RAST.CDS.78)

74. Cadmium translocating P type ATPase
   ATP [cytosol_0] + H2O [cytosol_0] + Cd2 plus [cytosol_0] => H plus [cytosol_0] + ADP [cytosol_0] + Phosphate [cytosol_0] + Cd2 plus [extracellular space]
   Note: PROTEIN_ASSOCIATION:(5D01.fsa_assembly.RAST.CDS.3867 or 5D01.fsa_assembly.RAST.CDS.181 or 5D01.fsa_assembly.RAST.CDS.3938 or 5D01.fsa_assembly.RAST.CDS.4103 or 5D01.fsa_assembly.RAST.CDS.3898)

75. Urea ABC transport
   ATP [cytosol_0] + H2O [cytosol_0] + Urea [extracellular space] => H plus [cytosol_0] + ADP [cytosol_0] + Phosphate [cytosol_0] + Urea [cytosol_0]
   Note: PROTEIN_ASSOCIATION:(5D01.fsa_assembly.RAST.CDS.1643 or 5D01.fsa_assembly.RAST.CDS.1642 or 5D01.fsa_assembly.RAST.CDS.1645 or 5D01.fsa_assembly.RAST.CDS.1644 or 5D01.fsa_assembly.RAST.CDS.1646)

76. nonpolar amino acid transporting ATPase
   ATP [cytosol_0] + H2O [cytosol_0] + L Leucine [extracellular space] => H plus [cytosol_0] + ADP [cytosol_0] + Phosphate [cytosol_0] + L Leucine [cytosol_0]
   Note: PROTEIN_ASSOCIATION:(5D01.fsa_assembly.RAST.CDS.465 or 5D01.fsa_assembly.RAST.CDS.3204 or 5D01.fsa_assembly.RAST.CDS.3205 or 5D01.fsa_assembly.RAST.CDS.2913 or 5D01.fsa_assembly.RAST.CDS.742 or 5D01.fsa_assembly.RAST.CDS.2909 or (5D01.fsa_assembly.RAST.CDS.3275 or 5D01.fsa_assembly.RAST.CDS.462 or 5D01.fsa_assembly.RAST.CDS.1487) or (5D01.fsa_assembly.RAST.CDS.4252 or 5D01.fsa_assembly.RAST.CDS.1739 or 5D01.fsa_assembly.RAST.CDS.3202 or 5D01.fsa_assembly.RAST.CDS.1484 or 5D01.fsa_assembly.RAST.CDS.3273) or (5D01.fsa_assembly.RAST.CDS.3276 or 5D01.fsa_assembly.RAST.CDS.463 or 5D01.fsa_assembly.

77. oligopeptide transporting ATPase
   ATP [cytosol_0] + H2O [cytosol_0] + Cys Gly [extracellular space] => H plus [cytosol_0] + ADP [cytosol_0] + Phosphate [cytosol_0] + Cys Gly [cytosol_0]
   Note: PROTEIN_ASSOCIATION:5D01.fsa_assembly.RAST.CDS.3616

78. TRANS RXN 173ce
   NH3 [extracellular space] <=> NH3 [cytosol_0]
   Note: PROTEIN_ASSOCIATION:(5D01.fsa_assembly.RAST.CDS.56 or 5D01.fsa_assembly.RAST.CDS.1346 or 5D01.fsa_assembly.RAST.CDS.677)

79. nickel transport via ABC system
   ATP [cytosol_0] + H2O [cytosol_0] + Ni2 plus [extracellular space] => H plus [cytosol_0] + ADP [cytosol_0] + Phosphate [cytosol_0] + Ni2 plus [cytosol_0]
   Note: PROTEIN_ASSOCIATION:((5D01.fsa_assembly.RAST.CDS.4148 or 5D01.fsa_assembly.RAST.CDS.2868 or 5D01.fsa_assembly.RAST.CDS.2046 or 5D01.fsa_assembly.RAST.CDS.1876) or (5D01.fsa_assembly.RAST.CDS.2870 or 5D01.fsa_assembly.RAST.CDS.1878 or 5D01.fsa_assembly.RAST.CDS.389 or 5D01.fsa_assembly.RAST.CDS.2044 or 5D01.fsa_assembly.RAST.CDS.4150) or (5D01.fsa_assembly.RAST.CDS.2047 or 5D01.fsa_assembly.RAST.CDS.2869 or 5D01.fsa_assembly.RAST.CDS.1877 or 5D01.fsa_assembly.RAST.CDS.4149))

80. ATP phosphohydrolase polar amino acid importing
   ATP [cytosol_0] + H2O [cytosol_0] + L Histidine [extracellular space] => H plus [cytosol_0] + ADP [cytosol_0] + Phosphate [cytosol_0] + L Histidine [cytosol_0]
   Note: PROTEIN_ASSOCIATION:(5D01.fsa_assembly.RAST.CDS.3680 or 5D01.fsa_assembly.RAST.CDS.3677)

81. ATP phosphohydrolase taurine importing
   ATP [cytosol_0] + H2O [cytosol_0] + Taurine [extracellular space] => H plus [cytosol_0] + ADP [cytosol_0] + Phosphate [cytosol_0] + Taurine [cytosol_0]
   Note: PROTEIN_ASSOCIATION:(5D01.fsa_assembly.RAST.CDS.668 or 5D01.fsa_assembly.RAST.CDS.669 or 5D01.fsa_assembly.RAST.CDS.670)

82. Butyro betaine ABC transport
   ATP [cytosol_0] + H2O [cytosol_0] + Butyro betaine [extracellular space] => H plus [cytosol_0] + ADP [cytosol_0] + Phosphate [cytosol_0] + Butyro betaine [cytosol_0]
   Note: PROTEIN_ASSOCIATION:(5D01.fsa_assembly.RAST.CDS.563 and 5D01.fsa_assembly.RAST.CDS.564 and 5D01.fsa_assembly.RAST.CDS.565)

83. putrescine transport via ABC system
   ATP [cytosol_0] + H2O [cytosol_0] + Putrescine [extracellular space] => H plus [cytosol_0] + ADP [cytosol_0] + Phosphate [cytosol_0] + Putrescine [cytosol_0]
   Note: PROTEIN_ASSOCIATION:((5D01.fsa_assembly.RAST.CDS.3020 and 5D01.fsa_assembly.RAST.CDS.3018 and 5D01.fsa_assembly.RAST.CDS.3019) or (5D01.fsa_assembly.RAST.CDS.19 or 5D01.fsa_assembly.RAST.CDS.3824) or (5D01.fsa_assembly.RAST.CDS.20 or 5D01.fsa_assembly.RAST.CDS.3825) or (5D01.fsa_assembly.RAST.CDS.21 or 5D01.fsa_assembly.RAST.CDS.3822) or (5D01.fsa_assembly.RAST.CDS.3823 or 5D01.fsa_assembly.RAST.CDS.18) or 5D01.fsa_assembly.RAST.CDS.3017)

84. L asparagine transport via ABC system periplasm
   ATP [cytosol_0] + H2O [cytosol_0] + L Asparagine [extracellular space] => H plus [cytosol_0] + ADP [cytosol_0] + Phosphate [cytosol_0] + L Asparagine [cytosol_0]
   Note: PROTEIN_ASSOCIATION:(5D01.fsa_assembly.RAST.CDS.885 or 5D01.fsa_assembly.RAST.CDS.884 or 5D01.fsa_assembly.RAST.CDS.882 or 5D01.fsa_assembly.RAST.CDS.883)

85. Heme transport via ABC system
   ATP [cytosol_0] + H2O [cytosol_0] + Heme [extracellular space] => H plus [cytosol_0] + ADP [cytosol_0] + Phosphate [cytosol_0] + Heme [cytosol_0]
   Note: PROTEIN_ASSOCIATION:(5D01.fsa_assembly.RAST.CDS.2329 or 5D01.fsa_assembly.RAST.CDS.2331 or 5D01.fsa_assembly.RAST.CDS.2330)

86. ATP phosphohydrolase polar amino acid importing
   ATP [cytosol_0] + H2O [cytosol_0] + L Aspartate [extracellular space] => H plus [cytosol_0] + ADP [cytosol_0] + Phosphate [cytosol_0] + L Aspartate [cytosol_0]
   Note: PROTEIN_ASSOCIATION:(5D01.fsa_assembly.RAST.CDS.884 or 5D01.fsa_assembly.RAST.CDS.882 or 5D01.fsa_assembly.RAST.CDS.885 or 5D01.fsa_assembly.RAST.CDS.883)

87. monosaccharide transporting ATPase
   ATP [cytosol_0] + H2O [cytosol_0] + Thyminose [extracellular space] => H plus [cytosol_0] + ADP [cytosol_0] + Phosphate [cytosol_0] + Thyminose [cytosol_0]
   Note: PROTEIN_ASSOCIATION:5D01.fsa_assembly.RAST.CDS.4154

88. TRANS RXNAVI 26732cebrachyexpCPD 3609
   ATP [cytosol_0] + H2O [cytosol_0] + Maltose [extracellular space] => H plus [cytosol_0] + ADP [cytosol_0] + Phosphate [cytosol_0] + Maltose [cytosol_0]
   Note: PROTEIN_ASSOCIATION:((5D01.fsa_assembly.RAST.CDS.2447 or 5D01.fsa_assembly.RAST.CDS.1754) or (5D01.fsa_assembly.RAST.CDS.1754 or 5D01.fsa_assembly.RAST.CDS.2446))

89. ATP phosphohydrolase polar amino acid importing
   ATP [cytosol_0] + H2O [cytosol_0] + L Glutamate [extracellular space] => H plus [cytosol_0] + ADP [cytosol_0] + Phosphate [cytosol_0] + L Glutamate [cytosol_0]
   Note: PROTEIN_ASSOCIATION:(5D01.fsa_assembly.RAST.CDS.884 or 5D01.fsa_assembly.RAST.CDS.882 or 5D01.fsa_assembly.RAST.CDS.885 or 5D01.fsa_assembly.RAST.CDS.883)

90. Glycine betaine transport via ABC system
   ATP [cytosol_0] + H2O [cytosol_0] + BET [extracellular space] => H plus [cytosol_0] + ADP [cytosol_0] + Phosphate [cytosol_0] + BET [cytosol_0]
   Note: PROTEIN_ASSOCIATION:((5D01.fsa_assembly.RAST.CDS.563 and 5D01.fsa_assembly.RAST.CDS.564 and 5D01.fsa_assembly.RAST.CDS.565) or 5D01.fsa_assembly.RAST.CDS.564 or 5D01.fsa_assembly.RAST.CDS.1745 or 5D01.fsa_assembly.RAST.CDS.1746 or 5D01.fsa_assembly.RAST.CDS.1744)

91. ATP phosphohydrolase ferric ion transporting
   ATP [cytosol_0] + H2O [cytosol_0] + fe3 [extracellular space] => H plus [cytosol_0] + ADP [cytosol_0] + Phosphate [cytosol_0] + fe3 [cytosol_0]
   Note: PROTEIN_ASSOCIATION:5D01.fsa_assembly.RAST.CDS.1768

92. nonpolar amino acid transporting ATPase
   ATP [cytosol_0] + H2O [cytosol_0] + L Proline [extracellular space] => H plus [cytosol_0] + ADP [cytosol_0] + Phosphate [cytosol_0] + L Proline [cytosol_0]
   Note: PROTEIN_ASSOCIATION:(5D01.fsa_assembly.RAST.CDS.1745 or 5D01.fsa_assembly.RAST.CDS.1746 or 5D01.fsa_assembly.RAST.CDS.1744)

93. phosphonate transporting ATPase
   ATP [cytosol_0] + H2O [cytosol_0] + Phosphonate [extracellular space] => H plus [cytosol_0] + ADP [cytosol_0] + Phosphate [cytosol_0] + Phosphonate [cytosol_0]
   Note: PROTEIN_ASSOCIATION:(5D01.fsa_assembly.RAST.CDS.3330 or 5D01.fsa_assembly.RAST.CDS.3331 or 5D01.fsa_assembly.RAST.CDS.3328 or 5D01.fsa_assembly.RAST.CDS.3329)

94. cobalt Co plus 2 transport via diffusion extracellular to periplasm
   Co2 plus [cytosol_0] <=> Co2 plus [extracellular space]
   Note: PROTEIN_ASSOCIATION:5D01.fsa_assembly.RAST.CDS.3234

95. arsenobetaine transport in via ABC system
   ATP [cytosol_0] + H2O [cytosol_0] + ARSENOBETAINE [extracellular space] => H plus [cytosol_0] + ADP [cytosol_0] + Phosphate [cytosol_0] + ARSENOBETAINE [cytosol_0]
   Note: PROTEIN_ASSOCIATION:(5D01.fsa_assembly.RAST.CDS.565 and 5D01.fsa_assembly.RAST.CDS.564 and 5D01.fsa_assembly.RAST.CDS.563)

96. Mercury Hg plus 2 ABC transporter periplasm
   ATP [cytosol_0] + H2O [cytosol_0] + Hg2 plus [cytosol_0] => H plus [cytosol_0] + ADP [cytosol_0] + Phosphate [cytosol_0] + Hg2 plus [extracellular space]
   Note: PROTEIN_ASSOCIATION:(5D01.fsa_assembly.RAST.CDS.181 or 5D01.fsa_assembly.RAST.CDS.3938 or 5D01.fsa_assembly.RAST.CDS.4103 or 5D01.fsa_assembly.RAST.CDS.3898 or 5D01.fsa_assembly.RAST.CDS.3867)

97. Crotono betaine ABC transport
   ATP [cytosol_0] + H2O [cytosol_0] + crotonobetaine [extracellular space] => H plus [cytosol_0] + ADP [cytosol_0] + Phosphate [cytosol_0] + crotonobetaine [cytosol_0]
   Note: PROTEIN_ASSOCIATION:(5D01.fsa_assembly.RAST.CDS.565 and 5D01.fsa_assembly.RAST.CDS.564 and 5D01.fsa_assembly.RAST.CDS.563)

98. nonpolar amino acid transporting ATPase
   ATP [cytosol_0] + H2O [cytosol_0] + L Isoleucine [extracellular space] => H plus [cytosol_0] + ADP [cytosol_0] + Phosphate [cytosol_0] + L Isoleucine [cytosol_0]
   Note: PROTEIN_ASSOCIATION:(5D01.fsa_assembly.RAST.CDS.465 or 5D01.fsa_assembly.RAST.CDS.3204 or 5D01.fsa_assembly.RAST.CDS.3205 or 5D01.fsa_assembly.RAST.CDS.2913 or 5D01.fsa_assembly.RAST.CDS.2909 or (5D01.fsa_assembly.RAST.CDS.1487 or 5D01.fsa_assembly.RAST.CDS.462 or 5D01.fsa_assembly.RAST.CDS.3275) or (5D01.fsa_assembly.RAST.CDS.3202 or 5D01.fsa_assembly.RAST.CDS.1739 or 5D01.fsa_assembly.RAST.CDS.4252 or 5D01.fsa_assembly.RAST.CDS.1484 or 5D01.fsa_assembly.RAST.CDS.3273) or (5D01.fsa_assembly.RAST.CDS.463 or 5D01.fsa_assembly.RAST.CDS.3276 or 5D01.fsa_assembly.RAST.CDS.1486 or 5D01.fsa_assembly

Subsystem: Transport